One subsystem of Path2Models BMID000000141283, a genome-scale metabolic model of Mycobacterium tuberculosis CDC1551: 1 reaction and 3 genes.
The model assigns no subsystems; reactions are grouped by the KEGG pathway of their KEGG reaction, so a group may be only a fragment of its pathway. Arrows are two-way because the pipeline did not curate directions.

- H(+) + malonyl-CoA(5-) + ADP + phosphate <=> acetyl-CoA(4-) + ATP + bicarbonate in the intracellular. Acetyl-CoA:carbon-dioxide ligase (ADP-forming) (EC 6.4.1.2), encoded by MT0927 or MT2576 or MT3384.

Subsystem: Aflatoxin biosynthesis